gluconeogenesis III in an organism or community that the file does not name
Subsystem of Generated by homology with MetaCyc database (JunGeng/Microbiota-D3), a genome-scale metabolic model of an organism or community that the file does not name. It holds 7 reactions and 10 genes.

1. fructose-bisphosphate aldolase;fructose-1,6-bisphosphate aldolase;D-fructose-1,6-bisphosphate D-glyceraldehyde-3-phosphate-lyase (glycerone-phosphate-forming);fructose bisphosphate aldolase;D-fructose 1,6-bisphosphate aldolase, EC 4.1.2.13
   beta-D-fructose 1,6-bisphosphate ⇌ glycerone phosphate + D-glyceraldehyde 3-phosphate  (system)
   Genes: WP_003501083.1 or WP_003502144.1 or WP_003503902.1 or WP_044911353.1

2. triose phosphate isomerase;D-glyceraldehyde-3-phosphate aldose-ketose-isomerase;triosephosphate isomerase;triose-phosphate isomerase, EC 5.3.1.1
   D-glyceraldehyde 3-phosphate ⇌ glycerone phosphate  (system)
   Genes: WP_003498915.1 or WP_003498917.1

3. glyceraldehyde-3-phosphate dehydrogenase;NAD-dependent glyceraldehyde-3-phosphate dehydrogenase;NAD+-dependent glyceraldehyde-3-phosphate dehydrogenase;glyceraldehyde 3-phosphate dehydrogenase, EC 1.2.1.12
   D-glyceraldehyde 3-phosphate + NAD+ + phosphate ⇌ 3-phospho-D-glyceroyl-phosphate + NADH + H+  (system)
   Genes: WP_003498919.1

4. phosphoglycerate kinase;3-phosphoglycerate kinase, EC 2.7.2.3
   ATP + 3-phospho-D-glycerate ⇌ ADP + 3-phospho-D-glyceroyl-phosphate  (system)
   Genes: WP_003498917.1

5. enolase;phosphoglycerate enolase;phosphopyruvate hydratase, EC 4.2.1.11
   2-phospho-D-glycerate ⇌ phosphoenolpyruvate + H2O  (system)
   Genes: WP_003507735.1

6. pyruvate carboxylase, EC 6.4.1.1
   ATP + hydrogencarbonate + pyruvate → ADP + oxaloacetate + H+ + phosphate  (system)
   Genes: WP_004462253.1

7. phosphohexose isomerase;phosphoglucose isomerase;glucose-6-phosphate isomerase;Glucose-6-phosphate isomerase;glucose 6-phosphate isomerase, EC 5.3.1.9
   D-glucose-6-phosphate ⇌ beta-D-fructofuranose 6-phosphate  (system)
   Genes: WP_003503252.1

Genes: WP_003498919.1, WP_003501083.1, WP_003502144.1, WP_003503902.1, WP_044911353.1, WP_003507735.1, WP_003498915.1, WP_003498917.1, WP_004462253.1, WP_003503252.1